Fatty acid synthesis in an organism or community that the file does not name
Subsystem of Leaf405 (apachecolab/GEM-Generation-Pipeline), a genome-scale metabolic model of an organism or community that the file does not name. It holds 33 reactions and 17 genes.

1. 3-hydroxyacyl-[acyl-carrier-protein] dehydratase (n-C8:0), EC 2.3.1.-, 2.3.1.85, 2.3.1.86, 4.2.1.58, 4.2.1.59, 4.2.1.61
   (R)-3-Hydroxyoctanoyl-[acyl-carrier protein] => H_2O + Trans-Oct-2-enoyl-[acyl-carrier protein]  (cytosol)
   Genes: WP_082505021.1

2. 3-hydroxyacyl-CoA dehydratase (3-hydroxybutanoyl-CoA), EC 4.2.1.150, 4.2.1.17, 4.2.1.55
   (S)-3-Hydroxybutanoyl-CoA <=> Crotonoyl-CoA + H_2O  (cytosol)
   Genes: WP_055986564.1 or WP_082504887.1

3. 3-hydroxyacyl-CoA dehydratase (3-hydroxyisobutyryl-CoA) (mitochondria), EC 4.2.1.17
   2-Methylprop-2-enoyl-CoA + H_2O => (S)-3-Hydroxyisobutyryl-CoA  (cytosol)
   Genes: WP_055988519.1 or WP_055988553.1 or WP_082504887.1

4. 3-hydroxyacyl-CoA dehydratase (3-hydroxyhexanoyl-CoA), EC 4.2.1.17, 4.2.1.74
   (S)-3-Hydroxyhexanoyl-CoA <=> H_2O + Trans-Hex-2-enoyl-CoA  (cytosol)
   Genes: WP_055986564.1 or WP_082504887.1

5. 3-hydroxyacyl-CoA dehydratase (3-hydroxyoctanoyl-CoA), EC 4.2.1.17, 4.2.1.74
   (S)-3-Hydroxyoctanoyl-CoA <=> H_2O + Trans-Oct-2-enoyl-CoA  (cytosol)
   Genes: WP_055986564.1 or WP_082504887.1

6. 3-hydroxyacyl-CoA dehydratase (3-hydroxydecanoyl-CoA), EC 4.2.1.17, 4.2.1.74
   (S)-3-Hydroxydecanoyl-CoA <=> Trans-Dec-2-enoyl-CoA + H_2O  (cytosol)
   Genes: WP_055986564.1 or WP_082504887.1

7. 3-hydroxyacyl-CoA dehydratase (3-hydroxydodecanoyl-CoA), EC 4.2.1.17, 4.2.1.74
   (S)-3-Hydroxydodecanoyl-CoA <=> Trans-Dodec-2-enoyl-CoA + H_2O  (cytosol)
   Genes: WP_055986564.1 or WP_082504887.1

8. 3-hydroxyacyl-CoA dehydratase (3-hydroxytetradecanoyl-CoA), EC 4.2.1.17, 4.2.1.74
   (S)-3-Hydroxytetradecanoyl-CoA <=> H_2O + Trans-Tetradec-2-enoyl-CoA  (cytosol)
   Genes: WP_055986564.1 or WP_082504887.1

9. 3-hydroxyacyl-CoA dehydratase (3-hydroxyhexadecanoyl-CoA), EC 4.2.1.17, 4.2.1.74
   (S)-3-Hydroxyhexadecanoyl-CoA <=> H_2O + Trans-Hexadec-2-enoyl-CoA  (cytosol)
   Genes: WP_055986564.1 or WP_082504887.1

10. Fatty-acid-CoA thioesterase (tetradecanoate), EC 3.1.2.2
   H_2O + Tetradecanoyl-CoA (n-C14:0CoA) => CoA + H+ + Tetradecanoate (n-C14:0)  (cytosol)
   Genes: WP_055986537.1

11. Fatty acid synthase  n C160, EC 2.3.1.85
   3 H+ + Malonyl CoA + 2 NADPH + Tetradecanoate (n-C14:0) => CO_2 + CoA + H_2O + Hexadecanoate (n-C16:0) + 2 NADP+  (cytosol)
   Genes: WP_055979234.1

12. Fatty acid synthase  n C180, EC 2.3.1.85
   3 H+ + Hexadecanoate (n-C16:0) + Malonyl CoA + 2 NADPH => CO_2 + CoA + H_2O + 2 NADP+ + Octadecanoate (n-C18:0)  (cytosol)
   Genes: WP_055979234.1

13. Acyl-CoA dehydrogenase (hexadecanoyl-CoA)
   NAD+ + Palmitoyl-CoA (n-C16:0CoA) <=> H+ + Trans-Hexadec-2-enoyl-CoA + NADH  (cytosol)
   Genes: WP_055983382.1

14. Enoyl-[acyl-carrier-protein] reductase (NADH) (n-C8:0), EC 2.3.1.-
   H+ + NADH + Trans-Oct-2-enoyl-[acyl-carrier protein] => NAD+ + Octanoyl-ACP (n-C8:0ACP)  (cytosol)
   Genes: WP_055978775.1

15. Enoyl-[acyl-carrier-protein] reductase (NADPH) (n-C8:0), EC 2.3.1.86
   H+ + NADPH + Trans-Oct-2-enoyl-[acyl-carrier protein] => NADP+ + Octanoyl-ACP (n-C8:0ACP)  (cytosol)
   Genes: WP_055978775.1

16. Acyl-[acyl-carrier-protein] synthetase  (n-C14:1), EC 6.2.1.20
   Acyl carrier protein + ATP + Tetradecenoate (n-C14:1) => AMP + Diphosphate + Cis-tetradec-7-enoyl-[acyl-carrier protein] (n-C14:1)  (cytosol)
   Genes: WP_002976354.1

17. Fatty acid synthase  n C80   lumped reaction, EC 2.3.1.85
   Acetyl-CoA + 8 H+ + 3 Malonyl CoA + 6 NADPH => 3 CO_2 + 4 CoA + 2 H_2O + 6 NADP+ + Octanoate (n-C8:0)  (cytosol)
   Genes: WP_055979234.1

18. Fatty acid synthase  n C100, EC 2.3.1.85
   3 H+ + Malonyl CoA + 2 NADPH + Octanoate (n-C8:0) => CO_2 + CoA + Decanoate (n-C10:0) + H_2O + 2 NADP+  (cytosol)
   Genes: WP_055979234.1

19. Fatty acid synthase  n C120, EC 2.3.1.85
   Decanoate (n-C10:0) + 3 H+ + Malonyl CoA + 2 NADPH => CO_2 + CoA + Dodecanoate (n-C12:0) + H_2O + 2 NADP+  (cytosol)
   Genes: WP_055979234.1

20. Acyl-[acyl-carrier-protein] synthetase  (n-C12:0), EC 6.2.1.
   Acyl carrier protein + ATP + Dodecanoate (n-C12:0) => AMP + Dodecanoyl-ACP (n-C12:0ACP) + Diphosphate  (cytosol)
   Genes: WP_002976354.1

21. Fatty acid synthase  n C140, EC 2.3.1.85
   Dodecanoate (n-C12:0) + 3 H+ + Malonyl CoA + 2 NADPH => CO_2 + CoA + H_2O + 2 NADP+ + Tetradecanoate (n-C14:0)  (cytosol)
   Genes: WP_055979234.1

22. 3-hydroxyacyl-CoA dehydrogenase (acetoacetyl-CoA), EC 1.1.1.35
   Acetoacetyl-CoA + H+ + NADH <=> (S)-3-Hydroxybutanoyl-CoA + NAD+  (cytosol)
   Genes: WP_185113782.1

23. 3-hydroxyacyl-CoA dehydrogenase (3-oxohexanoyl-CoA), EC 1.1.1.211, 1.1.1.35
   3-Oxohexanoyl-CoA + H+ + NADH <=> (S)-3-Hydroxyhexanoyl-CoA + NAD+  (cytosol)
   Genes: WP_055986919.1 or WP_185113782.1

24. 3-hydroxyacyl-CoA dehydrogenase (3-oxooctanoyl-CoA), EC 1.1.1.211, 1.1.1.35
   3-Oxooctanoyl-CoA + H+ + NADH <=> (S)-3-Hydroxyoctanoyl-CoA + NAD+  (cytosol)
   Genes: WP_055986919.1 or WP_185113782.1

25. 3-hydroxyacyl-CoA dehydrogenase (3-oxodecanoyl-CoA), EC 1.1.1.211, 1.1.1.35
   3-Oxodecanoyl-CoA + H+ + NADH <=> (S)-3-Hydroxydecanoyl-CoA + NAD+  (cytosol)
   Genes: WP_055986919.1 or WP_185113782.1

26. 3-hydroxyacyl-CoA dehydrogenase (3-oxododecanoyl-CoA), EC 1.1.1.211, 1.1.1.35
   3-Oxododecanoyl-CoA + H+ + NADH <=> (S)-3-Hydroxydodecanoyl-CoA + NAD+  (cytosol)
   Genes: WP_055986919.1 or WP_185113782.1

27. 3-hydroxyacyl-CoA dehydrogenase (3-oxotetradecanoyl-CoA), EC 1.1.1.211, 1.1.1.35
   3-Oxotetradecanoyl-CoA + H+ + NADH <=> (S)-3-Hydroxytetradecanoyl-CoA + NAD+  (cytosol)
   Genes: WP_055986919.1 or WP_185113782.1

28. 3-hydroxyacyl-CoA dehydrogenase (3-oxohexadecanoyl-CoA), EC 1.1.1.211, 1.1.1.35
   3-Oxohexadecanoyl-CoA + H+ + NADH <=> (S)-3-Hydroxyhexadecanoyl-CoA + NAD+  (cytosol)
   Genes: WP_055986919.1 or WP_185113782.1

29. 3 hydroxyacyl CoA dehydrogenase  2 Methylacetoacetyl CoA, EC 1.1.1.178, 1.1.1.35
   (S)-3-Hydroxy-2-methylbutyryl-CoA + NAD+ <=> 2-Methyl-3-acetoacetyl-CoA + H+ + NADH  (cytosol)
   Genes: WP_055985801.1 or WP_055986919.1

30. 3-hydroxyadipyl-CoA dehydrogenase (NAD+), EC 1.1.1.157, 1.1.1.35
   (3S)-3-Hydroxyadipyl-CoA + NAD+ <=> H+ + NADH + 3-Oxoadipyl-CoA  (cytosol)
   Genes: WP_055988521.1

31. B-ketoacyl synthetase (octadecanoate), EC 2.3.1.41
   Acetyl-CoA + 23 H+ + 8 Malonyl CoA + 16 NADPH => 8 CO_2 + 9 CoA + 7 H_2O + 16 NADP+ + Octadecanoate (n-C18:0)  (cytosol)
   Genes: (WP_055981637.1 and WP_055985801.1 and WP_055987596.1) or (WP_055978775.1 and WP_055980651.1 and WP_055981637.1 and WP_055985801.1 and WP_055987596.1)

32. B-ketoacyl synthetase (n-C14:0), EC 2.3.1.41
   Acetyl-CoA + 17 H+ + 6 Malonyl CoA + 12 NADPH => 6 CO_2 + 7 CoA + 5 H_2O + 12 NADP+ + Tetradecanoate (n-C14:0)  (cytosol)
   Genes: (WP_055981637.1 and WP_055985801.1 and WP_055987596.1) or (WP_055978775.1 and WP_055980651.1 and WP_055981637.1 and WP_055985801.1 and WP_055987596.1)

33. B-ketoacyl synthetase (palmitate, n-C16:0), EC 2.3.1.41, 2.3.1.85
   Acetyl-CoA + 20 H+ + 7 Malonyl CoA + 14 NADPH => 7 CO_2 + 8 CoA + 6 H_2O + Hexadecanoate (n-C16:0) + 14 NADP+  (cytosol)
   Genes: (WP_055980651.1 and WP_055981637.1) or (WP_055981637.1 and WP_055985801.1 and WP_055987596.1) or (WP_055978775.1 and WP_055981637.1 and WP_055985801.1 and WP_055987596.1)